One subsystem of HepG2model (SysBioChalmers/EnzymeConstrained_humanModels), a genome-scale metabolic model of Homo sapiens: 1062 reactions and 152 genes (part 3 of 5).

439. HMR_5923
   arginine [extracellular] + glycine [cytosol] -> arginine [cytosol] + glycine [extracellular]
   Genes: SLC7A9 or SLC7A6

440. HMR_5828
   arginine [cytosol] + glycine [extracellular] + Na+ [extracellular] -> arginine [extracellular] + glycine [cytosol] + Na+ [cytosol]
   Genes: SLC7A6

441. HMR_5925
   arginine [extracellular] + glutamine [cytosol] -> arginine [cytosol] + glutamine [extracellular]
   Genes: SLC7A9 or SLC7A6

442. HMR_5838
   arginine [cytosol] + glutamine [extracellular] + Na+ [extracellular] -> arginine [extracellular] + glutamine [cytosol] + Na+ [cytosol]
   Genes: SLC7A6

443. HMR_5926
   arginine [extracellular] + serine [cytosol] -> arginine [cytosol] + serine [extracellular]
   Genes: SLC7A9 or SLC7A6

444. HMR_5843
   arginine [cytosol] + Na+ [extracellular] + serine [extracellular] -> arginine [extracellular] + Na+ [cytosol] + serine [cytosol]
   Genes: SLC7A6

445. HMR_5927
   arginine [extracellular] + methionine [cytosol] -> arginine [cytosol] + methionine [extracellular]
   Genes: SLC7A9 or SLC7A6

446. HMR_5848
   arginine [cytosol] + methionine [extracellular] + Na+ [extracellular] -> arginine [extracellular] + methionine [cytosol] + Na+ [cytosol]
   Genes: SLC7A6

447. HMR_5928
   arginine [extracellular] + tryptophan [cytosol] -> arginine [cytosol] + tryptophan [extracellular]
   Genes: SLC7A9 or SLC7A6

448. HMR_5853
   arginine [cytosol] + Na+ [extracellular] + tryptophan [extracellular] -> arginine [extracellular] + Na+ [cytosol] + tryptophan [cytosol]
   Genes: SLC7A6

449. HMR_5929
   arginine [extracellular] + phenylalanine [cytosol] -> arginine [cytosol] + phenylalanine [extracellular]
   Genes: SLC7A9 or SLC7A6

450. HMR_5858
   arginine [cytosol] + Na+ [extracellular] + phenylalanine [extracellular] -> arginine [extracellular] + Na+ [cytosol] + phenylalanine [cytosol]
   Genes: SLC7A6

451. HMR_5930
   arginine [extracellular] + tyrosine [cytosol] -> arginine [cytosol] + tyrosine [extracellular]
   Genes: SLC7A9 or SLC7A6

452. HMR_5863
   arginine [cytosol] + Na+ [extracellular] + tyrosine [extracellular] -> arginine [extracellular] + Na+ [cytosol] + tyrosine [cytosol]
   Genes: SLC7A6

453. HMR_5931
   arginine [extracellular] + cysteine [cytosol] -> arginine [cytosol] + cysteine [extracellular]
   Genes: SLC7A9 or SLC7A6

454. HMR_5868
   arginine [cytosol] + cysteine [extracellular] + Na+ [extracellular] -> arginine [extracellular] + cysteine [cytosol] + Na+ [cytosol]
   Genes: SLC7A6

455. HMR_5932
   arginine [extracellular] + leucine [cytosol] -> arginine [cytosol] + leucine [extracellular]
   Genes: SLC7A9 or SLC7A6

456. HMR_5873
   arginine [cytosol] + leucine [extracellular] + Na+ [extracellular] -> arginine [extracellular] + leucine [cytosol] + Na+ [cytosol]
   Genes: SLC7A6 or SLC7A7 or SLC3A2

457. HMR_5933
   arginine [extracellular] + proline [cytosol] -> arginine [cytosol] + proline [extracellular]
   Genes: SLC7A9 or SLC7A6

458. HMR_5878
   arginine [cytosol] + Na+ [extracellular] + proline [extracellular] -> arginine [extracellular] + Na+ [cytosol] + proline [cytosol]
   Genes: SLC7A6

459. HMR_5934
   arginine [extracellular] + asparagine [cytosol] -> arginine [cytosol] + asparagine [extracellular]
   Genes: SLC7A9 or SLC7A6

460. HMR_5883
   arginine [cytosol] + asparagine [extracellular] + Na+ [extracellular] -> arginine [extracellular] + asparagine [cytosol] + Na+ [cytosol]
   Genes: SLC7A6

461. HMR_5935
   arginine [extracellular] + valine [cytosol] -> arginine [cytosol] + valine [extracellular]
   Genes: SLC7A9 or SLC7A6

462. HMR_5888
   arginine [cytosol] + Na+ [extracellular] + valine [extracellular] -> arginine [extracellular] + Na+ [cytosol] + valine [cytosol]
   Genes: SLC7A6

463. HMR_5936
   arginine [extracellular] + threonine [cytosol] -> arginine [cytosol] + threonine [extracellular]
   Genes: SLC7A9 or SLC7A6

464. HMR_5893
   arginine [cytosol] + Na+ [extracellular] + threonine [extracellular] -> arginine [extracellular] + Na+ [cytosol] + threonine [cytosol]
   Genes: SLC7A6

465. HMR_5937
   arginine [extracellular] + homoserine [cytosol] -> arginine [cytosol] + homoserine [extracellular]
   Genes: SLC7A9 or SLC7A6

466. HMR_5898
   arginine [cytosol] + homoserine [extracellular] + Na+ [extracellular] -> arginine [extracellular] + homoserine [cytosol] + Na+ [cytosol]
   Genes: SLC7A6

467. HMR_5938
   arginine [extracellular] + isoleucine [cytosol] -> arginine [cytosol] + isoleucine [extracellular]
   Genes: SLC7A9 or SLC7A6

468. HMR_5903
   arginine [cytosol] + isoleucine [extracellular] + Na+ [extracellular] -> arginine [extracellular] + isoleucine [cytosol] + Na+ [cytosol]
   Genes: SLC7A6

469. HMR_8629
   arginine [extracellular] + Na+ [extracellular] -> arginine [cytosol] + Na+ [cytosol]
   Genes: SLC6A14

470. HMR_9592
   arginine [extracellular] + chloride [extracellular] + 2 Na+ [extracellular] -> arginine [cytosol] + chloride [cytosol] + 2 Na+ [cytosol]
   Genes: SLC6A14 or SLC6A9

471. HMR_5092
   isoleucine [cytosol] <-> isoleucine [extracellular]
   Genes: SLC7A2 or SLC7A5 or SLC36A1 or SLC7A1 or SLC43A1 or SLC7A7 or SLC43A2 or SLC3A2

472. HMR_5316
   isoleucine [extracellular] + Na+ [extracellular] -> isoleucine [cytosol] + Na+ [cytosol]
   Genes: SLC6A14

473. HMR_5472
   glycine [cytosol] + isoleucine [extracellular] <-> glycine [extracellular] + isoleucine [cytosol]
   Genes: SLC7A5

474. HMR_5076
   glycine [extracellular] -> glycine [cytosol]
   Genes: SLC7A2 or SLC7A5 or SLC36A1 or SLC7A1 or SLC43A1 or SLC7A7 or SLC43A2 or SLC3A2

475. HMR_5459
   glutamine [cytosol] + glycine [extracellular] <-> glutamine [extracellular] + glycine [cytosol]
   Genes: SLC7A5

476. HMR_5078
   glutamine [cytosol] <-> glutamine [extracellular]
   Genes: SLC7A2 or SLC7A5 or SLC36A1 or SLC7A1 or SLC43A1 or SLC7A7 or SLC43A2 or SLC3A2

477. HMR_5308
   glutamine [extracellular] + Na+ [extracellular] -> glutamine [cytosol] + Na+ [cytosol]
   Genes: SLC6A14 or SLC1A5 or SLC38A1 or SLC38A2

478. HMR_5487
   glutamine [cytosol] + serine [extracellular] <-> glutamine [extracellular] + serine [cytosol]
   Genes: SLC7A5 or SLC3A2

479. HMR_5310
   glutamine [extracellular] + H+ [cytosol] + 2 Na+ [extracellular] -> glutamine [cytosol] + H+ [extracellular] + 2 Na+ [cytosol]
   Genes: SLC38A5

480. HMR_5488
   glutamine [cytosol] + methionine [extracellular] <-> glutamine [extracellular] + methionine [cytosol]
   Genes: SLC7A5

481. HMR_5489
   glutamine [cytosol] + tryptophan [extracellular] <-> glutamine [extracellular] + tryptophan [cytosol]
   Genes: SLC7A5

482. HMR_5490
   glutamine [cytosol] + phenylalanine [extracellular] <-> glutamine [extracellular] + phenylalanine [cytosol]
   Genes: SLC7A5

483. HMR_5491
   glutamine [cytosol] + tyrosine [extracellular] <-> glutamine [extracellular] + tyrosine [cytosol]
   Genes: SLC7A5

484. HMR_5492
   cysteine [cytosol] + glutamine [extracellular] <-> cysteine [extracellular] + glutamine [cytosol]
   Genes: SLC7A5 or SLC3A2

485. HMR_5084
   cysteine [extracellular] -> cysteine [cytosol]
   Genes: SLC7A2 or SLC7A5 or SLC36A1 or SLC7A1 or SLC43A1 or SLC7A7 or SLC43A2 or SLC3A2

486. HMR_5465
   cysteine [cytosol] + glycine [extracellular] <-> cysteine [extracellular] + glycine [cytosol]
   Genes: SLC7A5 or SLC3A2

487. HMR_5504
   cysteine [cytosol] + serine [extracellular] <-> cysteine [extracellular] + serine [cytosol]
   Genes: SLC7A5

488. HMR_5515
   cysteine [cytosol] + methionine [extracellular] <-> cysteine [extracellular] + methionine [cytosol]
   Genes: SLC7A5

489. HMR_5525
   cysteine [cytosol] + tryptophan [extracellular] <-> cysteine [extracellular] + tryptophan [cytosol]
   Genes: SLC7A5

490. HMR_5534
   cysteine [cytosol] + phenylalanine [extracellular] <-> cysteine [extracellular] + phenylalanine [cytosol]
   Genes: SLC7A5 or ABCA1

491. HMR_5542
   cysteine [cytosol] + tyrosine [extracellular] <-> cysteine [extracellular] + tyrosine [cytosol]
   Genes: SLC7A5

492. HMR_5550
   cysteine [extracellular] + leucine [cytosol] -> cysteine [cytosol] + leucine [extracellular]
   Genes: SLC7A9

493. HMR_5551
   cysteine [cytosol] + proline [extracellular] <-> cysteine [extracellular] + proline [cytosol]
   Genes: SLC7A5

494. HMR_5552
   asparagine [cytosol] + cysteine [extracellular] <-> asparagine [extracellular] + cysteine [cytosol]
   Genes: SLC7A5

495. HMR_5088
   asparagine [extracellular] -> asparagine [cytosol]
   Genes: SLC7A2 or SLC7A5 or SLC36A1 or SLC7A1 or SLC43A1 or SLC7A7 or SLC43A2 or SLC3A2

496. HMR_5468
   asparagine [cytosol] + glycine [extracellular] <-> asparagine [extracellular] + glycine [cytosol]
   Genes: SLC7A5

497. HMR_5311
   asparagine [extracellular] + Na+ [extracellular] -> asparagine [cytosol] + Na+ [cytosol]
   Genes: SLC6A14 or SLC38A1 or SLC38A2

498. HMR_5495
   asparagine [cytosol] + glutamine [extracellular] <-> asparagine [extracellular] + glutamine [cytosol]
   Genes: SLC7A5

499. HMR_5313
   asparagine [extracellular] + H+ [cytosol] + 2 Na+ [extracellular] -> asparagine [cytosol] + H+ [extracellular] + 2 Na+ [cytosol]
   Genes: SLC38A5

500. HMR_5507
   asparagine [cytosol] + serine [extracellular] <-> asparagine [extracellular] + serine [cytosol]
   Genes: SLC7A5

501. HMR_5518
   asparagine [cytosol] + methionine [extracellular] <-> asparagine [extracellular] + methionine [cytosol]
   Genes: SLC7A5

502. HMR_5528
   asparagine [cytosol] + tryptophan [extracellular] <-> asparagine [extracellular] + tryptophan [cytosol]
   Genes: SLC7A5 or ABCA1

503. HMR_5537
   asparagine [cytosol] + phenylalanine [extracellular] <-> asparagine [extracellular] + phenylalanine [cytosol]
   Genes: SLC7A5 or ABCA1

504. HMR_5545
   asparagine [cytosol] + tyrosine [extracellular] <-> asparagine [extracellular] + tyrosine [cytosol]
   Genes: SLC7A5

505. HMR_5558
   asparagine [cytosol] + leucine [extracellular] <-> asparagine [extracellular] + leucine [cytosol]
   Genes: SLC7A5

506. HMR_5563
   asparagine [cytosol] + proline [extracellular] <-> asparagine [extracellular] + proline [cytosol]
   Genes: SLC7A5

507. HMR_5568
   asparagine [cytosol] + valine [extracellular] <-> asparagine [extracellular] + valine [cytosol]
   Genes: SLC7A5

508. HMR_5569
   asparagine [cytosol] + threonine [extracellular] <-> asparagine [extracellular] + threonine [cytosol]
   Genes: SLC7A5

509. HMR_5570
   asparagine [cytosol] + homoserine [extracellular] <-> asparagine [extracellular] + homoserine [cytosol]
   Genes: SLC7A5

510. HMR_5571
   asparagine [cytosol] + isoleucine [extracellular] <-> asparagine [extracellular] + isoleucine [cytosol]
   Genes: SLC7A5

511. HMR_5752
   asparagine [extracellular] + glycine [cytosol] + Na+ [extracellular] -> asparagine [cytosol] + glycine [extracellular] + Na+ [cytosol]
   Genes: SLC7A6

512. HMR_5597
   asparagine [cytosol] + glycine [extracellular] + Na+ [extracellular] -> asparagine [extracellular] + glycine [cytosol] + Na+ [cytosol]
   Genes: SLC7A6 or SLC7A5

513. HMR_5754
   asparagine [extracellular] + glutamine [cytosol] + Na+ [extracellular] -> asparagine [cytosol] + glutamine [extracellular] + Na+ [cytosol]
   Genes: SLC7A6 or SLC1A5

514. HMR_5627
   asparagine [cytosol] + glutamine [extracellular] + Na+ [extracellular] -> asparagine [extracellular] + glutamine [cytosol] + Na+ [cytosol]
   Genes: SLC7A6 or SLC1A5

515. HMR_5755
   asparagine [extracellular] + Na+ [extracellular] + serine [cytosol] -> asparagine [cytosol] + Na+ [cytosol] + serine [extracellular]
   Genes: SLC7A6 or SLC1A5

516. HMR_5642
   asparagine [cytosol] + Na+ [extracellular] + serine [extracellular] -> asparagine [extracellular] + Na+ [cytosol] + serine [cytosol]
   Genes: SLC7A6 or SLC1A5

517. HMR_5756
   asparagine [extracellular] + methionine [cytosol] + Na+ [extracellular] -> asparagine [cytosol] + methionine [extracellular] + Na+ [cytosol]
   Genes: SLC7A6

518. HMR_5657
   asparagine [cytosol] + methionine [extracellular] + Na+ [extracellular] -> asparagine [extracellular] + methionine [cytosol] + Na+ [cytosol]
   Genes: SLC7A6 or SLC7A5

519. HMR_5757
   asparagine [extracellular] + Na+ [extracellular] + tryptophan [cytosol] -> asparagine [cytosol] + Na+ [cytosol] + tryptophan [extracellular]
   Genes: SLC7A6

520. HMR_5672
   asparagine [cytosol] + Na+ [extracellular] + tryptophan [extracellular] -> asparagine [extracellular] + Na+ [cytosol] + tryptophan [cytosol]
   Genes: SLC7A6 or SLC7A5

521. HMR_5758
   asparagine [extracellular] + Na+ [extracellular] + phenylalanine [cytosol] -> asparagine [cytosol] + Na+ [cytosol] + phenylalanine [extracellular]
   Genes: SLC7A6

522. HMR_5687
   asparagine [cytosol] + Na+ [extracellular] + phenylalanine [extracellular] -> asparagine [extracellular] + Na+ [cytosol] + phenylalanine [cytosol]
   Genes: SLC7A6

523. HMR_5759
   asparagine [extracellular] + Na+ [extracellular] + tyrosine [cytosol] -> asparagine [cytosol] + Na+ [cytosol] + tyrosine [extracellular]
   Genes: SLC7A6

524. HMR_5702
   asparagine [cytosol] + Na+ [extracellular] + tyrosine [extracellular] -> asparagine [extracellular] + Na+ [cytosol] + tyrosine [cytosol]
   Genes: SLC7A6

525. HMR_5760
   asparagine [extracellular] + cysteine [cytosol] + Na+ [extracellular] -> asparagine [cytosol] + cysteine [extracellular] + Na+ [cytosol]
   Genes: SLC7A6 or SLC1A5

526. HMR_5717
   asparagine [cytosol] + cysteine [extracellular] + Na+ [extracellular] -> asparagine [extracellular] + cysteine [cytosol] + Na+ [cytosol]
   Genes: SLC7A6 or SLC1A5 or SLC1A4

527. HMR_5761
   asparagine [extracellular] + leucine [cytosol] + Na+ [extracellular] -> asparagine [cytosol] + leucine [extracellular] + Na+ [cytosol]
   Genes: SLC7A6

528. HMR_5732
   asparagine [cytosol] + leucine [extracellular] + Na+ [extracellular] -> asparagine [extracellular] + leucine [cytosol] + Na+ [cytosol]
   Genes: SLC7A6

529. HMR_5762
   asparagine [extracellular] + Na+ [extracellular] + proline [cytosol] -> asparagine [cytosol] + Na+ [cytosol] + proline [extracellular]
   Genes: SLC7A6

530. HMR_5747
   asparagine [cytosol] + Na+ [extracellular] + proline [extracellular] -> asparagine [extracellular] + Na+ [cytosol] + proline [cytosol]
   Genes: SLC7A6

531. HMR_5763
   asparagine [extracellular] + Na+ [extracellular] + valine [cytosol] -> asparagine [cytosol] + Na+ [cytosol] + valine [extracellular]
   Genes: SLC7A6

532. HMR_5778
   asparagine [cytosol] + Na+ [extracellular] + valine [extracellular] -> asparagine [extracellular] + Na+ [cytosol] + valine [cytosol]
   Genes: SLC7A6

533. HMR_5764
   asparagine [extracellular] + Na+ [extracellular] + threonine [cytosol] -> asparagine [cytosol] + Na+ [cytosol] + threonine [extracellular]
   Genes: SLC7A6 or SLC1A5

534. HMR_5793
   asparagine [cytosol] + Na+ [extracellular] + threonine [extracellular] -> asparagine [extracellular] + Na+ [cytosol] + threonine [cytosol]
   Genes: SLC7A6 or SLC1A5

535. HMR_5765
   asparagine [extracellular] + homoserine [cytosol] + Na+ [extracellular] -> asparagine [cytosol] + homoserine [extracellular] + Na+ [cytosol]
   Genes: SLC7A6

536. HMR_5808
   asparagine [cytosol] + homoserine [extracellular] + Na+ [extracellular] -> asparagine [extracellular] + homoserine [cytosol] + Na+ [cytosol]
   Genes: SLC7A6

537. HMR_5766
   asparagine [extracellular] + isoleucine [cytosol] + Na+ [extracellular] -> asparagine [cytosol] + isoleucine [extracellular] + Na+ [cytosol]
   Genes: SLC7A6

538. HMR_5823
   asparagine [cytosol] + isoleucine [extracellular] + Na+ [extracellular] -> asparagine [extracellular] + isoleucine [cytosol] + Na+ [cytosol]
   Genes: SLC7A6

539. HMR_5882
   asparagine [extracellular] + lysine [cytosol] + Na+ [extracellular] -> asparagine [cytosol] + lysine [extracellular] + Na+ [cytosol]
   Genes: SLC7A6

540. HMR_5918
   asparagine [cytosol] + lysine [extracellular] -> asparagine [extracellular] + lysine [cytosol]
   Genes: SLC7A9 or SLC7A6

541. HMR_5884
   asparagine [extracellular] + Na+ [extracellular] + ornithine [cytosol] -> asparagine [cytosol] + Na+ [cytosol] + ornithine [extracellular]
   Genes: SLC7A6

542. HMR_5950
   asparagine [cytosol] + ornithine [extracellular] -> asparagine [extracellular] + ornithine [cytosol]
   Genes: SLC7A9 or SLC7A6

543. HMR_5885
   asparagine [extracellular] + histidine [cytosol] + Na+ [extracellular] -> asparagine [cytosol] + histidine [extracellular] + Na+ [cytosol]
   Genes: SLC7A6

544. HMR_5966
   asparagine [cytosol] + histidine [extracellular] -> asparagine [extracellular] + histidine [cytosol]
   Genes: SLC7A9 or SLC7A6

545. HMR_5886
   asparagine [extracellular] + citrulline [cytosol] + Na+ [extracellular] -> asparagine [cytosol] + citrulline [extracellular] + Na+ [cytosol]
   Genes: SLC7A6

546. HMR_5982
   asparagine [cytosol] + citrulline [extracellular] -> asparagine [extracellular] + citrulline [cytosol]
   Genes: SLC7A9 or SLC7A6

547. HMR_6382
   asparagine [extracellular] + H+ [cytosol] + Na+ [extracellular] -> asparagine [cytosol] + H+ [extracellular] + Na+ [cytosol]
   Genes: SLC38A5 or SLC6A14 or SLC38A1 or SLC38A2

548. HMR_5586
   citrulline [cytosol] + histidine [extracellular] <-> citrulline [extracellular] + histidine [cytosol]
   Genes: SLC7A6 or SLC7A5

549. HMR_5971
   citrulline [extracellular] + glycine [cytosol] -> citrulline [cytosol] + glycine [extracellular]
   Genes: SLC7A9 or SLC7A6

550. HMR_5831
   citrulline [cytosol] + glycine [extracellular] + Na+ [extracellular] -> citrulline [extracellular] + glycine [cytosol] + Na+ [cytosol]
   Genes: SLC7A6

551. HMR_5973
   citrulline [extracellular] + glutamine [cytosol] -> citrulline [cytosol] + glutamine [extracellular]
   Genes: SLC7A9 or SLC7A6

552. HMR_5841
   citrulline [cytosol] + glutamine [extracellular] + Na+ [extracellular] -> citrulline [extracellular] + glutamine [cytosol] + Na+ [cytosol]
   Genes: SLC7A6

553. HMR_5974
   citrulline [extracellular] + serine [cytosol] -> citrulline [cytosol] + serine [extracellular]
   Genes: SLC7A9 or SLC7A6

554. HMR_5846
   citrulline [cytosol] + Na+ [extracellular] + serine [extracellular] -> citrulline [extracellular] + Na+ [cytosol] + serine [cytosol]
   Genes: SLC7A6

555. HMR_5975
   citrulline [extracellular] + methionine [cytosol] -> citrulline [cytosol] + methionine [extracellular]
   Genes: SLC7A9 or SLC7A6

556. HMR_5851
   citrulline [cytosol] + methionine [extracellular] + Na+ [extracellular] -> citrulline [extracellular] + methionine [cytosol] + Na+ [cytosol]
   Genes: SLC7A6

557. HMR_5976
   citrulline [extracellular] + tryptophan [cytosol] -> citrulline [cytosol] + tryptophan [extracellular]
   Genes: SLC7A9 or SLC7A6

558. HMR_5856
   citrulline [cytosol] + Na+ [extracellular] + tryptophan [extracellular] -> citrulline [extracellular] + Na+ [cytosol] + tryptophan [cytosol]
   Genes: SLC7A6

559. HMR_5977
   citrulline [extracellular] + phenylalanine [cytosol] -> citrulline [cytosol] + phenylalanine [extracellular]
   Genes: SLC7A9 or SLC7A6

560. HMR_5861
   citrulline [cytosol] + Na+ [extracellular] + phenylalanine [extracellular] -> citrulline [extracellular] + Na+ [cytosol] + phenylalanine [cytosol]
   Genes: SLC7A6

561. HMR_5978
   citrulline [extracellular] + tyrosine [cytosol] -> citrulline [cytosol] + tyrosine [extracellular]
   Genes: SLC7A9 or SLC7A6

562. HMR_5866
   citrulline [cytosol] + Na+ [extracellular] + tyrosine [extracellular] -> citrulline [extracellular] + Na+ [cytosol] + tyrosine [cytosol]
   Genes: SLC7A6

563. HMR_5979
   citrulline [extracellular] + cysteine [cytosol] -> citrulline [cytosol] + cysteine [extracellular]
   Genes: SLC7A9 or SLC7A6

564. HMR_5871
   citrulline [cytosol] + cysteine [extracellular] + Na+ [extracellular] -> citrulline [extracellular] + cysteine [cytosol] + Na+ [cytosol]
   Genes: SLC7A6

565. HMR_5980
   citrulline [extracellular] + leucine [cytosol] -> citrulline [cytosol] + leucine [extracellular]
   Genes: SLC7A9 or SLC7A6

566. HMR_5876
   citrulline [cytosol] + leucine [extracellular] + Na+ [extracellular] -> citrulline [extracellular] + leucine [cytosol] + Na+ [cytosol]
   Genes: SLC7A6

567. HMR_5981
   citrulline [extracellular] + proline [cytosol] -> citrulline [cytosol] + proline [extracellular]
   Genes: SLC7A9 or SLC7A6

568. HMR_5881
   citrulline [cytosol] + Na+ [extracellular] + proline [extracellular] -> citrulline [extracellular] + Na+ [cytosol] + proline [cytosol]
   Genes: SLC7A6

569. HMR_5983
   citrulline [extracellular] + valine [cytosol] -> citrulline [cytosol] + valine [extracellular]
   Genes: SLC7A9 or SLC7A6

570. HMR_5891
   citrulline [cytosol] + Na+ [extracellular] + valine [extracellular] -> citrulline [extracellular] + Na+ [cytosol] + valine [cytosol]
   Genes: SLC7A6

571. HMR_5984
   citrulline [extracellular] + threonine [cytosol] -> citrulline [cytosol] + threonine [extracellular]
   Genes: SLC7A9 or SLC7A6

572. HMR_5896
   citrulline [cytosol] + Na+ [extracellular] + threonine [extracellular] -> citrulline [extracellular] + Na+ [cytosol] + threonine [cytosol]
   Genes: SLC7A6

573. HMR_5985
   citrulline [extracellular] + homoserine [cytosol] -> citrulline [cytosol] + homoserine [extracellular]
   Genes: SLC7A9 or SLC7A6

574. HMR_5901
   citrulline [cytosol] + homoserine [extracellular] + Na+ [extracellular] -> citrulline [extracellular] + homoserine [cytosol] + Na+ [cytosol]
   Genes: SLC7A6

575. HMR_5986
   citrulline [extracellular] + isoleucine [cytosol] -> citrulline [cytosol] + isoleucine [extracellular]
   Genes: SLC7A9 or SLC7A6

576. HMR_5906
   citrulline [cytosol] + isoleucine [extracellular] + Na+ [extracellular] -> citrulline [extracellular] + isoleucine [cytosol] + Na+ [cytosol]
   Genes: SLC7A6

577. HMR_5499
   glutamine [cytosol] + isoleucine [extracellular] <-> glutamine [extracellular] + isoleucine [cytosol]
   Genes: SLC7A5

578. HMR_5493
   glutamine [cytosol] + leucine [extracellular] <-> glutamine [extracellular] + leucine [cytosol]
   Genes: SLC7A5

579. HMR_5494
   glutamine [cytosol] + proline [extracellular] <-> glutamine [extracellular] + proline [cytosol]
   Genes: SLC7A5

580. HMR_5496
   glutamine [cytosol] + valine [extracellular] <-> glutamine [extracellular] + valine [cytosol]
   Genes: SLC7A5

581. HMR_5497
   glutamine [cytosol] + threonine [extracellular] <-> glutamine [extracellular] + threonine [cytosol]
   Genes: SLC7A5 or SLC3A2

582. HMR_5498
   glutamine [cytosol] + homoserine [extracellular] <-> glutamine [extracellular] + homoserine [cytosol]
   Genes: SLC7A5

583. HMR_5617
   glutamine [extracellular] + glycine [cytosol] + Na+ [extracellular] -> glutamine [cytosol] + glycine [extracellular] + Na+ [cytosol]
   Genes: SLC7A6 or SLC7A5

584. HMR_5588
   glutamine [cytosol] + glycine [extracellular] + Na+ [extracellular] -> glutamine [extracellular] + glycine [cytosol] + Na+ [cytosol]
   Genes: SLC7A6 or SLC7A5

585. HMR_5619
   glutamine [extracellular] + Na+ [extracellular] + serine [cytosol] -> glutamine [cytosol] + Na+ [cytosol] + serine [extracellular]
   Genes: SLC7A6 or SLC1A5

586. HMR_5634
   glutamine [cytosol] + Na+ [extracellular] + serine [extracellular] -> glutamine [extracellular] + Na+ [cytosol] + serine [cytosol]
   Genes: SLC7A6 or SLC1A5

587. HMR_5620
   glutamine [extracellular] + methionine [cytosol] + Na+ [extracellular] -> glutamine [cytosol] + methionine [extracellular] + Na+ [cytosol]
   Genes: SLC7A6 or SLC7A5

588. HMR_5649
   glutamine [cytosol] + methionine [extracellular] + Na+ [extracellular] -> glutamine [extracellular] + methionine [cytosol] + Na+ [cytosol]
   Genes: SLC7A6 or SLC7A5

589. HMR_5621
   glutamine [extracellular] + Na+ [extracellular] + tryptophan [cytosol] -> glutamine [cytosol] + Na+ [cytosol] + tryptophan [extracellular]
   Genes: SLC7A6 or SLC7A5

590. HMR_5664
   glutamine [cytosol] + Na+ [extracellular] + tryptophan [extracellular] -> glutamine [extracellular] + Na+ [cytosol] + tryptophan [cytosol]
   Genes: SLC7A6 or SLC7A5

591. HMR_5622
   glutamine [extracellular] + Na+ [extracellular] + phenylalanine [cytosol] -> glutamine [cytosol] + Na+ [cytosol] + phenylalanine [extracellular]
   Genes: SLC7A6 or SLC7A5

592. HMR_5679
   glutamine [cytosol] + Na+ [extracellular] + phenylalanine [extracellular] -> glutamine [extracellular] + Na+ [cytosol] + phenylalanine [cytosol]
   Genes: SLC7A6

593. HMR_5623
   glutamine [extracellular] + Na+ [extracellular] + tyrosine [cytosol] -> glutamine [cytosol] + Na+ [cytosol] + tyrosine [extracellular]
   Genes: SLC7A6 or SLC7A5

594. HMR_5694
   glutamine [cytosol] + Na+ [extracellular] + tyrosine [extracellular] -> glutamine [extracellular] + Na+ [cytosol] + tyrosine [cytosol]
   Genes: SLC7A6

595. HMR_5624
   cysteine [cytosol] + glutamine [extracellular] + Na+ [extracellular] -> cysteine [extracellular] + glutamine [cytosol] + Na+ [cytosol]
   Genes: SLC7A6 or SLC1A5

596. HMR_5553
   cysteine [cytosol] + valine [extracellular] <-> cysteine [extracellular] + valine [cytosol]
   Genes: SLC7A5

597. HMR_5554
   cysteine [cytosol] + threonine [extracellular] <-> cysteine [extracellular] + threonine [cytosol]
   Genes: SLC7A5

598. HMR_5555
   cysteine [cytosol] + homoserine [extracellular] <-> cysteine [extracellular] + homoserine [cytosol]
   Genes: SLC7A5

599. HMR_5556
   cysteine [cytosol] + isoleucine [extracellular] <-> cysteine [extracellular] + isoleucine [cytosol]
   Genes: SLC7A5

600. HMR_5707
   cysteine [extracellular] + glycine [cytosol] + Na+ [extracellular] -> cysteine [cytosol] + glycine [extracellular] + Na+ [cytosol]
   Genes: SLC7A6

601. HMR_5594
   cysteine [cytosol] + glycine [extracellular] + Na+ [extracellular] -> cysteine [extracellular] + glycine [cytosol] + Na+ [cytosol]
   Genes: SLC7A6 or SLC7A5

602. HMR_5709
   cysteine [extracellular] + glutamine [cytosol] + Na+ [extracellular] -> cysteine [cytosol] + glutamine [extracellular] + Na+ [cytosol]
   Genes: SLC7A6 or SLC1A5 or SLC1A4

603. HMR_5639
   cysteine [cytosol] + Na+ [extracellular] + serine [extracellular] -> cysteine [extracellular] + Na+ [cytosol] + serine [cytosol]
   Genes: SLC7A6 or SLC1A5 or SLC1A4

604. HMR_5710
   cysteine [extracellular] + Na+ [extracellular] + serine [cytosol] -> cysteine [cytosol] + Na+ [cytosol] + serine [extracellular]
   Genes: SLC7A6 or SLC1A5 or SLC1A4

605. HMR_5654
   cysteine [cytosol] + methionine [extracellular] + Na+ [extracellular] -> cysteine [extracellular] + methionine [cytosol] + Na+ [cytosol]
   Genes: SLC7A6 or SLC7A5

606. HMR_5711
   cysteine [extracellular] + methionine [cytosol] + Na+ [extracellular] -> cysteine [cytosol] + methionine [extracellular] + Na+ [cytosol]
   Genes: SLC7A6

607. HMR_5669
   cysteine [cytosol] + Na+ [extracellular] + tryptophan [extracellular] -> cysteine [extracellular] + Na+ [cytosol] + tryptophan [cytosol]
   Genes: SLC7A6 or SLC7A5

608. HMR_5712
   cysteine [extracellular] + Na+ [extracellular] + tryptophan [cytosol] -> cysteine [cytosol] + Na+ [cytosol] + tryptophan [extracellular]
   Genes: SLC7A6

609. HMR_5684
   cysteine [cytosol] + Na+ [extracellular] + phenylalanine [extracellular] -> cysteine [extracellular] + Na+ [cytosol] + phenylalanine [cytosol]
   Genes: SLC7A6

610. HMR_5713
   cysteine [extracellular] + Na+ [extracellular] + phenylalanine [cytosol] -> cysteine [cytosol] + Na+ [cytosol] + phenylalanine [extracellular]
   Genes: SLC7A6

611. HMR_5699
   cysteine [cytosol] + Na+ [extracellular] + tyrosine [extracellular] -> cysteine [extracellular] + Na+ [cytosol] + tyrosine [cytosol]
   Genes: SLC7A6

612. HMR_5714
   cysteine [extracellular] + Na+ [extracellular] + tyrosine [cytosol] -> cysteine [cytosol] + Na+ [cytosol] + tyrosine [extracellular]
   Genes: SLC7A6

613. HMR_5730
   cysteine [cytosol] + leucine [extracellular] + Na+ [extracellular] -> cysteine [extracellular] + leucine [cytosol] + Na+ [cytosol]
   Genes: SLC7A6

614. HMR_5715
   cysteine [extracellular] + leucine [cytosol] + Na+ [extracellular] -> cysteine [cytosol] + leucine [extracellular] + Na+ [cytosol]
   Genes: SLC7A6

615. HMR_5745
   cysteine [cytosol] + Na+ [extracellular] + proline [extracellular] -> cysteine [extracellular] + Na+ [cytosol] + proline [cytosol]
   Genes: SLC7A6

616. HMR_5716
   cysteine [extracellular] + Na+ [extracellular] + proline [cytosol] -> cysteine [cytosol] + Na+ [cytosol] + proline [extracellular]
   Genes: SLC7A6

617. HMR_5775
   cysteine [cytosol] + Na+ [extracellular] + valine [extracellular] -> cysteine [extracellular] + Na+ [cytosol] + valine [cytosol]
   Genes: SLC7A6

618. HMR_5718
   cysteine [extracellular] + Na+ [extracellular] + valine [cytosol] -> cysteine [cytosol] + Na+ [cytosol] + valine [extracellular]
   Genes: SLC7A6

619. HMR_5790
   cysteine [cytosol] + Na+ [extracellular] + threonine [extracellular] -> cysteine [extracellular] + Na+ [cytosol] + threonine [cytosol]
   Genes: SLC7A6 or SLC1A5 or SLC1A4

620. HMR_5719
   cysteine [extracellular] + Na+ [extracellular] + threonine [cytosol] -> cysteine [cytosol] + Na+ [cytosol] + threonine [extracellular]
   Genes: SLC7A6 or SLC1A5 or SLC1A4 or SLC7A11

621. HMR_5805
   cysteine [cytosol] + homoserine [extracellular] + Na+ [extracellular] -> cysteine [extracellular] + homoserine [cytosol] + Na+ [cytosol]
   Genes: SLC7A6

622. HMR_5720
   cysteine [extracellular] + homoserine [cytosol] + Na+ [extracellular] -> cysteine [cytosol] + homoserine [extracellular] + Na+ [cytosol]
   Genes: SLC7A6

623. HMR_5820
   cysteine [cytosol] + isoleucine [extracellular] + Na+ [extracellular] -> cysteine [extracellular] + isoleucine [cytosol] + Na+ [cytosol]
   Genes: SLC7A6

624. HMR_5721
   cysteine [extracellular] + isoleucine [cytosol] + Na+ [extracellular] -> cysteine [cytosol] + isoleucine [extracellular] + Na+ [cytosol]
   Genes: SLC7A6

625. HMR_5915
   cysteine [cytosol] + lysine [extracellular] -> cysteine [extracellular] + lysine [cytosol]
   Genes: SLC7A9 or SLC7A6

626. HMR_5867
   cysteine [extracellular] + lysine [cytosol] + Na+ [extracellular] -> cysteine [cytosol] + lysine [extracellular] + Na+ [cytosol]
   Genes: SLC7A6

627. HMR_5947
   cysteine [cytosol] + ornithine [extracellular] -> cysteine [extracellular] + ornithine [cytosol]
   Genes: SLC7A9 or SLC7A6

628. HMR_5869
   cysteine [extracellular] + Na+ [extracellular] + ornithine [cytosol] -> cysteine [cytosol] + Na+ [cytosol] + ornithine [extracellular]
   Genes: SLC7A6

629. HMR_5963
   cysteine [cytosol] + histidine [extracellular] -> cysteine [extracellular] + histidine [cytosol]
   Genes: SLC7A9 or SLC7A6

630. HMR_5870
   cysteine [extracellular] + histidine [cytosol] + Na+ [extracellular] -> cysteine [cytosol] + histidine [extracellular] + Na+ [cytosol]
   Genes: SLC7A6

631. HMR_5070
   histidine [cytosol] <-> histidine [extracellular]
   Genes: SLC7A2 or SLC7A5 or SLC36A1 or SLC7A1 or SLC43A1 or SLC7A7 or SLC43A2 or SLC3A2

632. HMR_5333
   histidine [extracellular] + Na+ [extracellular] -> histidine [cytosol] + Na+ [cytosol]
   Genes: SLC6A14 or SLC38A2

633. HMR_5580
   histidine [cytosol] + lysine [extracellular] <-> histidine [extracellular] + lysine [cytosol]
   Genes: SLC7A6 or SLC7A5

634. HMR_5585
   histidine [cytosol] + ornithine [extracellular] <-> histidine [extracellular] + ornithine [cytosol]
   Genes: SLC7A6 or SLC7A5

635. HMR_5955
   glycine [cytosol] + histidine [extracellular] -> glycine [extracellular] + histidine [cytosol]
   Genes: SLC7A9 or SLC7A6

636. HMR_5320
   glycine [extracellular] + Na+ [extracellular] -> glycine [cytosol] + Na+ [cytosol]
   Genes: SLC6A14 or SLC38A1 or SLC38A2

637. HMR_5460
   glycine [cytosol] + serine [extracellular] <-> glycine [extracellular] + serine [cytosol]
   Genes: SLC7A5 or SLC3A2

638. HMR_5461
   glycine [cytosol] + methionine [extracellular] <-> glycine [extracellular] + methionine [cytosol]
   Genes: SLC7A5

639. HMR_5462
   glycine [cytosol] + tryptophan [extracellular] <-> glycine [extracellular] + tryptophan [cytosol]
   Genes: SLC7A5

640. HMR_5463
   glycine [cytosol] + phenylalanine [extracellular] <-> glycine [extracellular] + phenylalanine [cytosol]
   Genes: SLC7A5

641. HMR_5464
   glycine [cytosol] + tyrosine [extracellular] <-> glycine [extracellular] + tyrosine [cytosol]
   Genes: SLC7A5

642. HMR_5466
   glycine [cytosol] + leucine [extracellular] <-> glycine [extracellular] + leucine [cytosol]
   Genes: SLC7A5

643. HMR_5467
   glycine [cytosol] + proline [extracellular] <-> glycine [extracellular] + proline [cytosol]
   Genes: SLC7A5

644. HMR_5469
   glycine [cytosol] + valine [extracellular] <-> glycine [extracellular] + valine [cytosol]
   Genes: SLC7A5

645. HMR_5470
   glycine [cytosol] + threonine [extracellular] <-> glycine [extracellular] + threonine [cytosol]
   Genes: SLC7A5 or SLC3A2

Subsystem: Transport, extracellular